One subsystem of AU3 (SystemsBioinformatics/pub-data), a genome-scale metabolic model of Lactiplantibacillus plantarum WCFS1: 3 reactions and 6 genes.

- Ammonium + ATP C10H12N5O13P3 + L-Aspartate → H+ + AMP C10H12N5O7P + Diphosphate + L-Asparagine in the cytosol. Asparagine synthetase (EC 6.3.1.1, 6.3.5.4), encoded by (lp_3085) or (lp_0980) or (lp_0957) or (lp_2738).
- 5,6,7,8-Tetrahydrofolate + L-Serine ⇌ H2O + 5,10-Methylenetetrahydrofolate + Glycine in the cytosol. Glycine hydroxymethyltransferase, reversible (EC 2.1.2.1), encoded by lp_2375.
- Formamide + H2O → Formate + Ammonium in the cytosol. FORAMD (EC 3.5.1.49), encoded by lp_1148.

Genes: lp_3085, lp_0980, lp_0957, lp_2738, lp_2375, lp_1148

Subsystem: map00460